# Cardiolipin Biosynthesis CL(20:4(5Z,8Z,11Z,14Z)/18:4(6Z,9Z,12Z,15Z)/20:3(11Z,14Z,17Z)/14:0) (SMP0707618)

Organism: Rattus norvegicus
Category: Metabolite Pathway / Metabolic

## Description
Cardiolipin (CL) is an important component of the inner mitochondrial membrane where it constitutes about 20% of the total lipid composition. It is essential for the optimal function of numerous enzymes that are involved in mitochondrial energy metabolism (Wikipedia). Cardiolipin biosynthesis occurs mainly in the mitochondria, but there also exists an alternative synthesis route for CDP-diacylglycerol that takes place in the endoplasmic reticulum. This second route may supplement this pathway. All membrane-localized enzymes are coloured dark green in the image. First, dihydroxyacetone phosphate (or glycerone phosphate) from glycolysis is used by the cytosolic enzyme glycerol-3-phosphate dehydrogenase [NAD(+)] to synthesize sn-glycerol 3-phosphate. Second, the mitochondrial outer membrane enzyme glycerol-3-phosphate acyltransferase esterifies an acyl-group to the sn-1 position of sn-glycerol 3-phosphate to form 1-acyl-sn-glycerol 3-phosphate (lysophosphatidic acid or LPA). Third, the enzyme 1-acyl-sn-glycerol-3-phosphate acyltransferase converts LPA into phosphatidic acid (PA or 1,2-diacyl-sn-glycerol 3-phosphate) by esterifying an acyl-group to the sn-2 position of the glycerol backbone. PA is then transferred to the inner mitochondrial membrane to continue cardiolipin synthesis. Fourth, magnesium-dependent phosphatidate cytidylyltransferase catalyzes the conversion of PA into CDP-diacylglycerol. Fifth, CDP-diacylglycerol--glycerol-3-phosphate 3-phosphatidyltransferase synthesizes phosphatidylglycerophosphate (PGP). Sixth, phosphatidylglycerophosphatase and protein-tyrosine phosphatase dephosphorylates PGP to form phosphatidylglycerol (PG). Last, cardiolipin synthase catalyzes the synthesis of cardiolipin by transferring a phosphatidyl group from a second CDP-diacylglycerol to PG. It requires a divalent metal cation cofactor.

## References
PMID 15057822, PMID 22673903, PMID 15489334, PMID 15632090